Glyoxylate and dicarboxylate metabolism - Saccharolobus islandicus L.S.2.15
KEGG pathway sis00630
Organism: Saccharolobus islandicus L.S.2.15 (Prokaryotes > Archaea > Thermoproteota > Saccharolobus)
Genes are placed on KEGG's reference pathway by orthology. The organism may not use every step.
Class: Metabolism > Carbohydrate metabolism

[Glyoxylate cycle (module M00012, complete in this genome)]
1. Acetyl-CoA + Oxaloacetate <=> Citrate. Citrate + CoA <=> Acetyl-CoA + H2O + Oxaloacetate (R00351, EC 2.3.3.1). Catalysed by citrate synthase: LS215_2888.
2. Citrate <=> cis-Aconitate. Citrate <=> cis-Aconitate + H2O (R01325, EC 4.2.1.3). Catalysed by aconitate hydratase: LS215_1228.
3. cis-Aconitate <=> Isocitrate. Isocitrate <=> cis-Aconitate + H2O (R01900, EC 4.2.1.3). Catalysed by aconitate hydratase: LS215_1228.
4. Isocitrate => Glyoxylate. Isocitrate <=> Succinate + Glyoxylate (R00479, EC 4.1.3.1). Catalysed by isocitrate/methylisocitrate lyase: LS215_1004.
5. Acetyl-CoA + Glyoxylate <=> (S)-Malate. (S)-Malate + CoA <=> Acetyl-CoA + H2O + Glyoxylate (R00472, EC 2.3.3.9). Catalysed by malate synthase: LS215_1003.
6. (S)-Malate <=> Oxaloacetate. (S)-Malate + NAD+ <=> Oxaloacetate + NADH + H+ (R00342, EC 1.1.1.37). Catalysed by malate dehydrogenase: LS215_2892.

[Propanoyl-CoA metabolism, propanoyl-CoA => succinyl-CoA (module M00741, complete in this genome)]
1. Propanoyl-CoA => (S)-Methylmalonyl-CoA. ATP + Propanoyl-CoA + HCO3- <=> ADP + Orthophosphate + (S)-Methylmalonyl-CoA (R01859, EC 6.4.1.3). Catalysed by acetyl-CoA/propionyl-CoA carboxylase: LS215_0285; acetyl-CoA/propionyl-CoA carboxylase: LS215_0283; biotin carboxyl carrier protein: LS215_0284.
2. (S)-Methylmalonyl-CoA => (R)-Methylmalonyl-CoA. (R)-Methylmalonyl-CoA <=> (S)-Methylmalonyl-CoA (R02765, EC 5.1.99.1). Catalysed by methylmalonyl-CoA/ethylmalonyl-CoA epimerase: LS215_0247.
3. (R)-Methylmalonyl-CoA <=> Succinyl-CoA (R00833, EC 5.4.99.2). Catalysed by methylmalonyl-CoA mutase, N-terminal domain: LS215_0246; methylmalonyl-CoA mutase, C-terminal domain: LS215_0076.

[Further reactions]
  Acetyl-CoA => Acetoacetyl-CoA. 2 Acetyl-CoA <=> CoA + Acetoacetyl-CoA (R00238, EC 2.3.1.9). Catalysed by acetyl-CoA C-acetyltransferase: LS215_0204, LS215_0791, LS215_0943, LS215_0944, LS215_1694, LS215_2607, LS215_2780, LS215_2849.
  (R)-3-Hydroxybutanoyl-CoA => Crotonoyl-CoA. (R)-3-Hydroxybutanoyl-CoA <=> Crotonoyl-CoA + H2O (R03027, EC 4.2.1.55). Catalysed by 3-hydroxybutyryl-CoA dehydratase: LS215_0793, LS215_1174.
  (2S)-Ethylmalonyl-CoA <=> (2R)-Ethylmalonyl-CoA (R09979, EC 5.1.99.1). Catalysed by methylmalonyl-CoA/ethylmalonyl-CoA epimerase: LS215_0247.
  2-Phosphoglycolate => Glycolate. 2-Phosphoglycolate + H2O <=> Glycolate + Orthophosphate (R01334, EC 3.1.3.18). Catalysed by phosphoglycolate phosphatase: LS215_2195.
  Glycolate + Oxygen <=> Glyoxylate + Hydrogen peroxide (R00475, EC 1.1.3.15). Catalysed by glycolate dehydrogenase FAD-linked subunit: LS215_2374.
  Glyoxylate + L-Glutamate => 2-Oxoglutarate + Glycine. Glycine + 2-Oxoglutarate <=> Glyoxylate + L-Glutamate (R00372, EC 2.6.1.-). Catalysed by 2-aminoadipate transaminase: LS215_2185.
  Glyoxylate => Glycine. L-Alanine + Glyoxylate <=> Pyruvate + Glycine (R00369, EC 2.6.1.-). Catalysed by 2-aminoadipate transaminase: LS215_2185.
  Glycine => L-Serine. 5,10-Methylenetetrahydrofolate + Glycine + H2O <=> Tetrahydrofolate + L-Serine (R00945, EC 2.1.2.1). Catalysed by glycine hydroxymethyltransferase: LS215_1691.
  Glycine => Ammonia. Glycine + Tetrahydrofolate + NAD+ <=> 5,10-Methylenetetrahydrofolate + Ammonia + CO2 + NADH + H+ (R01221, EC 1.4.1.27). Catalysed by glycine cleavage system P protein (glycine dehydrogenase) subunit 1: LS215_1390; glycine cleavage system P protein (glycine dehydrogenase) subunit 2: LS215_1391; dihydrolipoyl dehydrogenase: LS215_0778, LS215_1202, LS215_2910; glycine cleavage system T protein (aminomethyltransferase): LS215_1389; glycine cleavage system H protein: LS215_1219, LS215_1255, LS215_1388.
  Formate <=> CO2. Formate + NAD+ <=> H+ + CO2 + NADH (R00519, EC 1.17.1.9). Catalysed by formate dehydrogenase major subunit: LS215_1290, LS215_2641.
  Glycolate => Glyoxylate. Glycolate + Acceptor <=> Glyoxylate + Reduced acceptor (R00476, EC 1.1.99.14). Catalysed by glycolate dehydrogenase FAD-linked subunit: LS215_2374.
  L-Glutamate => L-Glutamine. ATP + L-Glutamate + Ammonia <=> ADP + Orthophosphate + L-Glutamine (R00253, EC 6.3.1.2). Catalysed by glutamine synthetase: LS215_0263, LS215_1877, LS215_2914.
  D-Glycerate => 2-Phospho-D-glycerate. D-Glycerate + ATP <=> 2-Phospho-D-glycerate + ADP (R08572, EC 2.7.1.165). Catalysed by glycerate 2-kinase: LS215_1579.
  Acetate => Acetyl-CoA. ATP + Acetate + CoA <=> AMP + Diphosphate + Acetyl-CoA (R00235, EC 6.2.1.1). Catalysed by acetyl-CoA synthetase: LS215_0033, LS215_0753, LS215_0798, LS215_0802, LS215_0923, LS215_0941, LS215_0991, LS215_1000, LS215_2617.

[Compounds on the reference map, across all species]
Oxygen; CO2; Ammonia; Pyruvate; Acetyl-CoA; L-Glutamate; 2-Oxoglutarate; Hydrogen peroxide; Acetate; Oxaloacetate; Glycine; Succinate; Glyoxylate; Formate; L-Glutamine; L-Serine; Succinyl-CoA; Propanoyl-CoA; Glycerone phosphate; Butanoyl-CoA; (S)-Malate; Citrate; Glycolate; Hydroxypyruvate; 3-Phospho-D-glycerate; Oxalate; D-Glycerate; Glycolaldehyde; Isocitrate; Oxalyl-CoA; Acetoacetyl-CoA; cis-Aconitate; meso-Tartaric acid; 2-Phospho-D-glycerate; (S)-Methylmalonyl-CoA; Formyl-CoA; Crotonoyl-CoA; Pentanoyl-CoA; (R,R)-Tartaric acid; Dihydroxyfumarate; 2-Phosphoglycolate; 4-Hydroxy-2-oxoglutarate; 2-Hydroxy-3-oxopropanoate; D-Ribulose 1,5-bisphosphate; (R)-Methylmalonyl-CoA; Ethylene glycol; Mesaconate; 3-Ethylmalate; 3-Oxalomalate; 3-Propylmalate; Formyl phosphate; 2-Hydroxy-3-oxoadipate; 2-Hydroxy-3-oxosuccinate; trans-2,3-Epoxysuccinate; (R)-3-Hydroxybutanoyl-CoA; L-threo-3-Methylaspartate; L-Malyl-CoA; L-erythro-3-Methylmalyl-CoA; 2-Methylfumaryl-CoA; N-Formylderivatives; (2S)-Ethylmalonyl-CoA; (2S)-Methylsuccinyl-CoA; (2R)-Ethylmalonyl-CoA; D-Ribulose 1-phosphate

[Modules complete in this genome]
  Glyoxylate cycle (M00012)
  Propanoyl-CoA metabolism, propanoyl-CoA => succinyl-CoA (M00741)
  Glycine cleavage system (M00621)

[Related pathways]
  Glycolysis / Gluconeogenesis; Citrate cycle (TCA cycle); Pentose phosphate pathway; Ascorbate and aldarate metabolism; Fatty acid degradation; Purine metabolism; Alanine, aspartate and glutamate metabolism; Glycine, serine and threonine metabolism; Pyruvate metabolism; Carbon fixation by Calvin cycle; Vitamin B6 metabolism; Nitrogen metabolism
